Generated by homology with MetaCyc database (JunGeng/Microbiota-D3), a genome-scale metabolic model of Pyramidobacter piscolens W5455: subsystems with one or two reactions (part 2 of 4)

- isopentenyl diphosphate + (2E,6E)-farnesyl diphosphate → geranylgeranyl diphosphate + diphosphate in the system. geranylgeranyl pyrophosphate synthase;geranylgeranyl diohosphate synthase;geranylgeranyl diphosphate synthase;omega,E,E,E-geranyl-geranyl diphosphate synthase;farnesyltranstransferase;fusicoccadiene synthase (EC 2.5.1.29), encoded by WP_009163761.1.
Subsystem: ophiobolin F biosynthesis

- isopentenyl diphosphate + (2E,6E)-farnesyl diphosphate → geranylgeranyl diphosphate + diphosphate in the system. geranylgeranyl pyrophosphate synthase;geranylgeranyl diohosphate synthase;geranylgeranyl diphosphate synthase;omega,E,E,E-geranyl-geranyl diphosphate synthase;farnesyltranstransferase;fusicoccadiene synthase (EC 2.5.1.29), encoded by WP_009163761.1.
Subsystem: paspaline biosynthesis

- isopentenyl diphosphate + (2E,6E)-farnesyl diphosphate → geranylgeranyl diphosphate + diphosphate in the system. geranylgeranyl pyrophosphate synthase;geranylgeranyl diohosphate synthase;geranylgeranyl diphosphate synthase;omega,E,E,E-geranyl-geranyl diphosphate synthase;farnesyltranstransferase;fusicoccadiene synthase (EC 2.5.1.29), encoded by WP_009163761.1.
Subsystem: plaunotol biosynthesis

- cytidine + H2O → cytosine + D-Ribose in the system. cytidine nucleosidase (EC 3.2.2.3), encoded by WP_009164656.1.
Subsystem: pyrimidine ribonucleosides salvage III

- D-glyceraldehyde 3-phosphate + H+ + pyruvate → CO2 + 1-deoxy-D-xylulose 5-phosphate in the system. 1-deoxy-D-xylulose-5-phosphate synthase;1-deoxy-D-xylulose 5-phosphate synthase;1-deoxyxylulose-5-phosphate synthase (EC 2.2.1.7), encoded by WP_009163760.1.
Subsystem: pyridoxal 5'-phosphate biosynthesis I

- D-glyceraldehyde 3-phosphate + H+ + pyruvate → CO2 + 1-deoxy-D-xylulose 5-phosphate in the system. 1-deoxy-D-xylulose-5-phosphate synthase;1-deoxy-D-xylulose 5-phosphate synthase;1-deoxyxylulose-5-phosphate synthase (EC 2.2.1.7), encoded by WP_009163760.1.
Subsystem: thiazole biosynthesis I (facultative anaerobic bacteria)

- D-glyceraldehyde 3-phosphate + H+ + pyruvate → CO2 + 1-deoxy-D-xylulose 5-phosphate in the system. 1-deoxy-D-xylulose-5-phosphate synthase;1-deoxy-D-xylulose 5-phosphate synthase;1-deoxyxylulose-5-phosphate synthase (EC 2.2.1.7), encoded by WP_009163760.1.
Subsystem: thiazole biosynthesis II (aerobic bacteria)

- dUTP + H2O → dUMP + diphosphate + H+ in the system. dUTP diphosphatase;dUTP pyrophosphohydrolase;deoxyuridine 5'-triphosphate nucleotidohydrolase;deoxyuridine triphosphatase (EC 3.6.1.23, 3.6.1.9), encoded by dut [WP_009163751.1].
- ATP + dTDP → ADP + dTTP in the system. dTDP kinase (EC 2.7.4.6), encoded by WP_009165404.1.
Subsystem: pyrimidine deoxyribonucleotides de novo biosynthesis II

- dUTP + H2O → dUMP + diphosphate + H+ in the system. dUTP diphosphatase;dUTP pyrophosphohydrolase;deoxyuridine 5'-triphosphate nucleotidohydrolase;deoxyuridine triphosphatase (EC 3.6.1.23, 3.6.1.9), encoded by dut [WP_009163751.1].
Subsystem: pyrimidine deoxyribonucleotides dephosphorylation

- alpha-D-glucopyranose 1-phosphate + H+ + dTTP → dTDP-alpha-D-glucose + diphosphate in the system. glucose-1-phosphate thymidylyltransferase;dTDP-glucose pyrophosphorylase (EC 2.7.7.24), encoded by WP_009163800.1 or WP_009164509.1.
- dTDP-alpha-D-glucose → dTDP-4-dehydro-6-deoxy-alpha-D-glucopyranose + H2O in the system. dTDP-glucose 4,6-dehydratase;dTDP-D-glucose 4,6-dehydratase;dTDP-glucose-4,6-dehydratase (EC 4.2.1.46), encoded by WP_009164508.1.
Subsystem: dTDP-4-O-demethyl-beta-L-noviose biosynthesis

- alpha-D-glucopyranose 1-phosphate + H+ + dTTP → dTDP-alpha-D-glucose + diphosphate in the system. glucose-1-phosphate thymidylyltransferase;dTDP-glucose pyrophosphorylase (EC 2.7.7.24), encoded by WP_009163800.1 or WP_009164509.1.
- dTDP-alpha-D-glucose → dTDP-4-dehydro-6-deoxy-alpha-D-glucopyranose + H2O in the system. dTDP-glucose 4,6-dehydratase;dTDP-D-glucose 4,6-dehydratase;dTDP-glucose-4,6-dehydratase (EC 4.2.1.46), encoded by WP_009164508.1.
Subsystem: dTDP-6-deoxy-alpha-D-allose biosynthesis

- alpha-D-glucopyranose 1-phosphate + H+ + dTTP → dTDP-alpha-D-glucose + diphosphate in the system. glucose-1-phosphate thymidylyltransferase;dTDP-glucose pyrophosphorylase (EC 2.7.7.24), encoded by WP_009163800.1 or WP_009164509.1.
- dTDP-alpha-D-glucose → dTDP-4-dehydro-6-deoxy-alpha-D-glucopyranose + H2O in the system. dTDP-glucose 4,6-dehydratase;dTDP-D-glucose 4,6-dehydratase;dTDP-glucose-4,6-dehydratase (EC 4.2.1.46), encoded by WP_009164508.1.
Subsystem: dTDP-D-beta-fucofuranose biosynthesis

- alpha-D-glucopyranose 1-phosphate + H+ + dTTP → dTDP-alpha-D-glucose + diphosphate in the system. glucose-1-phosphate thymidylyltransferase;dTDP-glucose pyrophosphorylase (EC 2.7.7.24), encoded by WP_009163800.1 or WP_009164509.1.
- dTDP-alpha-D-glucose → dTDP-4-dehydro-6-deoxy-alpha-D-glucopyranose + H2O in the system. dTDP-glucose 4,6-dehydratase;dTDP-D-glucose 4,6-dehydratase;dTDP-glucose-4,6-dehydratase (EC 4.2.1.46), encoded by WP_009164508.1.
Subsystem: dTDP-D-desosamine biosynthesis

- alpha-D-glucopyranose 1-phosphate + H+ + dTTP → dTDP-alpha-D-glucose + diphosphate in the system. glucose-1-phosphate thymidylyltransferase;dTDP-glucose pyrophosphorylase (EC 2.7.7.24), encoded by WP_009163800.1 or WP_009164509.1.
- dTDP-alpha-D-glucose → dTDP-4-dehydro-6-deoxy-alpha-D-glucopyranose + H2O in the system. dTDP-glucose 4,6-dehydratase;dTDP-D-glucose 4,6-dehydratase;dTDP-glucose-4,6-dehydratase (EC 4.2.1.46), encoded by WP_009164508.1.
Subsystem: dTDP-D-forosamine biosynthesis

- alpha-D-glucopyranose 1-phosphate + H+ + dTTP → dTDP-alpha-D-glucose + diphosphate in the system. glucose-1-phosphate thymidylyltransferase;dTDP-glucose pyrophosphorylase (EC 2.7.7.24), encoded by WP_009163800.1 or WP_009164509.1.
- dTDP-alpha-D-glucose → dTDP-4-dehydro-6-deoxy-alpha-D-glucopyranose + H2O in the system. dTDP-glucose 4,6-dehydratase;dTDP-D-glucose 4,6-dehydratase;dTDP-glucose-4,6-dehydratase (EC 4.2.1.46), encoded by WP_009164508.1.
Subsystem: dTDP-D-olivose, dTDP-D-oliose and dTDP-D-mycarose biosynthesis

- alpha-D-glucopyranose 1-phosphate + H+ + dTTP → dTDP-alpha-D-glucose + diphosphate in the system. glucose-1-phosphate thymidylyltransferase;dTDP-glucose pyrophosphorylase (EC 2.7.7.24), encoded by WP_009163800.1 or WP_009164509.1.
- dTDP-alpha-D-glucose → dTDP-4-dehydro-6-deoxy-alpha-D-glucopyranose + H2O in the system. dTDP-glucose 4,6-dehydratase;dTDP-D-glucose 4,6-dehydratase;dTDP-glucose-4,6-dehydratase (EC 4.2.1.46), encoded by WP_009164508.1.
Subsystem: dTDP-L-daunosamine biosynthesis

- alpha-D-glucopyranose 1-phosphate + H+ + dTTP → dTDP-alpha-D-glucose + diphosphate in the system. glucose-1-phosphate thymidylyltransferase;dTDP-glucose pyrophosphorylase (EC 2.7.7.24), encoded by WP_009163800.1 or WP_009164509.1.
- dTDP-alpha-D-glucose → dTDP-4-dehydro-6-deoxy-alpha-D-glucopyranose + H2O in the system. dTDP-glucose 4,6-dehydratase;dTDP-D-glucose 4,6-dehydratase;dTDP-glucose-4,6-dehydratase (EC 4.2.1.46), encoded by WP_009164508.1.
Subsystem: dTDP-L-megosamine biosynthesis

- alpha-D-glucopyranose 1-phosphate + H+ + dTTP → dTDP-alpha-D-glucose + diphosphate in the system. glucose-1-phosphate thymidylyltransferase;dTDP-glucose pyrophosphorylase (EC 2.7.7.24), encoded by WP_009163800.1 or WP_009164509.1.
- dTDP-alpha-D-glucose → dTDP-4-dehydro-6-deoxy-alpha-D-glucopyranose + H2O in the system. dTDP-glucose 4,6-dehydratase;dTDP-D-glucose 4,6-dehydratase;dTDP-glucose-4,6-dehydratase (EC 4.2.1.46), encoded by WP_009164508.1.
Subsystem: dTDP-L-mycarose biosynthesis

- alpha-D-glucopyranose 1-phosphate + H+ + dTTP → dTDP-alpha-D-glucose + diphosphate in the system. glucose-1-phosphate thymidylyltransferase;dTDP-glucose pyrophosphorylase (EC 2.7.7.24), encoded by WP_009163800.1 or WP_009164509.1.
- dTDP-alpha-D-glucose → dTDP-4-dehydro-6-deoxy-alpha-D-glucopyranose + H2O in the system. dTDP-glucose 4,6-dehydratase;dTDP-D-glucose 4,6-dehydratase;dTDP-glucose-4,6-dehydratase (EC 4.2.1.46), encoded by WP_009164508.1.
Subsystem: dTDP-L-olivose biosynthesis

- alpha-D-glucopyranose 1-phosphate + H+ + dTTP → dTDP-alpha-D-glucose + diphosphate in the system. glucose-1-phosphate thymidylyltransferase;dTDP-glucose pyrophosphorylase (EC 2.7.7.24), encoded by WP_009163800.1 or WP_009164509.1.
- dTDP-alpha-D-glucose → dTDP-4-dehydro-6-deoxy-alpha-D-glucopyranose + H2O in the system. dTDP-glucose 4,6-dehydratase;dTDP-D-glucose 4,6-dehydratase;dTDP-glucose-4,6-dehydratase (EC 4.2.1.46), encoded by WP_009164508.1.
Subsystem: dTDP-L-rhamnose biosynthesis

- alpha-D-glucopyranose 1-phosphate + H+ + dTTP → dTDP-alpha-D-glucose + diphosphate in the system. glucose-1-phosphate thymidylyltransferase;dTDP-glucose pyrophosphorylase (EC 2.7.7.24), encoded by WP_009163800.1 or WP_009164509.1.
- dTDP-alpha-D-glucose → dTDP-4-dehydro-6-deoxy-alpha-D-glucopyranose + H2O in the system. dTDP-glucose 4,6-dehydratase;dTDP-D-glucose 4,6-dehydratase;dTDP-glucose-4,6-dehydratase (EC 4.2.1.46), encoded by WP_009164508.1.
Subsystem: dTDP-N-acetylthomosamine biosynthesis

- alpha-D-glucopyranose 1-phosphate + H+ + dTTP → dTDP-alpha-D-glucose + diphosphate in the system. glucose-1-phosphate thymidylyltransferase;dTDP-glucose pyrophosphorylase (EC 2.7.7.24), encoded by WP_009163800.1 or WP_009164509.1.
- dTDP-alpha-D-glucose → dTDP-4-dehydro-6-deoxy-alpha-D-glucopyranose + H2O in the system. dTDP-glucose 4,6-dehydratase;dTDP-D-glucose 4,6-dehydratase;dTDP-glucose-4,6-dehydratase (EC 4.2.1.46), encoded by WP_009164508.1.
Subsystem: dTDP-N-acetylviosamine biosynthesis

- alpha-D-glucopyranose 1-phosphate + H+ + dTTP → dTDP-alpha-D-glucose + diphosphate in the system. glucose-1-phosphate thymidylyltransferase;dTDP-glucose pyrophosphorylase (EC 2.7.7.24), encoded by WP_009163800.1 or WP_009164509.1.
- dTDP-alpha-D-glucose → dTDP-4-dehydro-6-deoxy-alpha-D-glucopyranose + H2O in the system. dTDP-glucose 4,6-dehydratase;dTDP-D-glucose 4,6-dehydratase;dTDP-glucose-4,6-dehydratase (EC 4.2.1.46), encoded by WP_009164508.1.
Subsystem: dTDP-beta-L-4-epi-vancosamine biosynthesis

- alpha-D-glucopyranose 1-phosphate + H+ + dTTP → dTDP-alpha-D-glucose + diphosphate in the system. glucose-1-phosphate thymidylyltransferase;dTDP-glucose pyrophosphorylase (EC 2.7.7.24), encoded by WP_009163800.1 or WP_009164509.1.
- dTDP-alpha-D-glucose → dTDP-4-dehydro-6-deoxy-alpha-D-glucopyranose + H2O in the system. dTDP-glucose 4,6-dehydratase;dTDP-D-glucose 4,6-dehydratase;dTDP-glucose-4,6-dehydratase (EC 4.2.1.46), encoded by WP_009164508.1.
Subsystem: dTDP-beta-L-digitoxose biosynthesis

- ATP + A(H2) + TusE-S-sulfanylcysteine + a tRNA uridine34 → AMP + an oxidized electron carrier + diphosphate + H+ + TusE-L-cysteine + a 2-thiouridine in tRNA in the system. tRNA-specific 2-thiouridylase (EC 2.8.1.13), encoded by WP_083798236.1.
- an oxidized electron carrier + glycine + GTP + (-)CH2H4folate + H2O + a 2-thiouridine in tRNA → DIHYDROFOLATE-GLU-N + A(H2) + GDP + 2 H+ + phosphate + a 5-carboxymethylaminomethyl-2-thiouridine34 in tRNA in the system. 5-carboxymethylaminomethyluridine-tRNA synthase, encoded by WP_009164384.1.
Subsystem: tRNA-uridine 2-thiolation (bacteria)

- (R)-2,3-dihydroxy-3-methylpentanoate → (S)-3-methyl-2-oxopentanoate + H2O in the system. 2,3-dihydroxy-3-methylvalerate hydro-lyase;(R)-2,3-dihydroxy-3-methylpentanoate dehydratase;dihydroxy-acid dehydratase (EC 4.2.1.9), encoded by ilvD [WP_009163781.1].
Subsystem: L-isoleucine biosynthesis III

- (R)-2,3-dihydroxy-3-methylpentanoate → (S)-3-methyl-2-oxopentanoate + H2O in the system. 2,3-dihydroxy-3-methylvalerate hydro-lyase;(R)-2,3-dihydroxy-3-methylpentanoate dehydratase;dihydroxy-acid dehydratase (EC 4.2.1.9), encoded by ilvD [WP_009163781.1].
Subsystem: L-isoleucine biosynthesis IV

- 5,6-dihydrouracil + H2O ⇌ 3-ureidopropanoate + H+ in the system. dihydrouracil hydrolase;dihydrouracil amidohydrolase;dihydropyrimidinase;5,6-dihydrouracil dihydropyrimidinase;dihydropyrimidase (EC 3.5.2.2), encoded by WP_009165433.1.
Subsystem: uracil degradation I (reductive)

- ATP + dGDP → ADP + dGTP in the system. dGDP kinase (EC 2.7.4.6), encoded by WP_009165404.1.
Subsystem: guanosine deoxyribonucleotides de novo biosynthesis I

- ATP + dGDP → ADP + dGTP in the system. dGDP kinase (EC 2.7.4.6), encoded by WP_009165404.1.
Subsystem: guanosine deoxyribonucleotides de novo biosynthesis II

- DEOXY-RIBOSE-5P ⇌ acetaldehyde + D-glyceraldehyde 3-phosphate in the system. deoxyribose-phosphate aldolase (EC 4.1.2.4), encoded by deoC [WP_009164211.1].
Subsystem: 2'-deoxy-alpha-D-ribose 1-phosphate degradation

- 2'-deoxyinosine + phosphate ⇌ 2-deoxy-alpha-D-ribose 1-phosphate + hypoxanthine in the system. deoxyinosine phosphorylase (EC 2.4.2.1), encoded by WP_040550479.1.
- 2'-deoxyguanosine + phosphate ⇌ 2-deoxy-alpha-D-ribose 1-phosphate + guanine in the system. deoxyguanosine phosphorylase (EC 2.4.2.1), encoded by WP_040550479.1.
Subsystem: purine deoxyribonucleosides degradation I

- 2'-deoxyinosine + phosphate ⇌ 2-deoxy-alpha-D-ribose 1-phosphate + hypoxanthine in the system. deoxyinosine phosphorylase (EC 2.4.2.1), encoded by WP_040550479.1.
- 2'-deoxyguanosine + phosphate ⇌ 2-deoxy-alpha-D-ribose 1-phosphate + guanine in the system. deoxyguanosine phosphorylase (EC 2.4.2.1), encoded by WP_040550479.1.
Subsystem: purine deoxyribonucleosides degradation II

- (R)-3-hydroxy-L-tyrosine-S-[NovH protein] + NADP+ → (2Z)-2-amino-3-hydroxy-3-(4-hydroxyphenyl)prop-2-enoate-[NovH protein] + NADPH + H+ in the system. beta-hydroxy-L-tyrosine-[NovH] dehydrogenase, encoded by WP_009163629.1.
Subsystem: 3-amino-4,7-dihydroxy-coumarin biosynthesis

- (L-threonylcarbamoyl)adenylate + 16S -rRNA adenine → AMP + N6-L-threonylcarbamoyladenine37-tRNAs in the system. N6-L-threonylcarbamoyladenine synthase (EC 2.3.1.234), encoded by WP_009165874.1.
Subsystem: N6-L-threonylcarbamoyladenosine37-modified tRNA biosynthesis

- cytidine + H+ + H2O → ammonium + uridine in the system. cytidine deaminase (EC 3.5.4.5), encoded by WP_009165730.1.
- phosphate + uridine ⇌ alpha-D-ribose-1-phosphate + uracil in the system. uridine phosphorylase (EC 2.4.2.2, 2.4.2.3), encoded by MWL86_RS05240 [WP_009165309.1].
Subsystem: pyrimidine ribonucleosides degradation

- cytidine + H+ + H2O → ammonium + uridine in the system. cytidine deaminase (EC 3.5.4.5), encoded by WP_009165730.1.
Subsystem: pyrimidine ribonucleosides salvage I

- cytidine + H+ + H2O → ammonium + uridine in the system. cytidine deaminase (EC 3.5.4.5), encoded by WP_009165730.1.
- uridine + H2O → D-Ribose + uracil in the system. uridine nucleosidase;uridine ribohydrolase (EC 3.2.2.3), encoded by WP_009164656.1.
Subsystem: pyrimidine ribonucleosides salvage II

- 2'-deoxycytidine + H+ + H2O → ammonium + 2'-deoxyuridine in the system. 2'-deoxycytidine deaminase (EC 3.5.4.5), encoded by WP_009165730.1.
Subsystem: pyrimidine deoxyribonucleosides degradation

- 2'-deoxycytidine + H+ + H2O → ammonium + 2'-deoxyuridine in the system. 2'-deoxycytidine deaminase (EC 3.5.4.5), encoded by WP_009165730.1.
Subsystem: pyrimidine deoxyribonucleosides salvage

- saturated archaetidylserine + H+ → CO2 + saturated archaetidylethanolamine in the system. saturated archaetidylserine decarboxylase, encoded by MWL86_RS04735 [WP_009165672.1]. PMID 16243780.
- unsaturated archaetidylserine + H+ → CO2 + unsaturated archaetidylethanolamine in the system. unsaturated archaetidylserine decarboxylase, encoded by MWL86_RS04735 [WP_009165672.1]. PMID 16243780.
Subsystem: archaetidylserine and archaetidylethanolamine biosynthesis

- 2 CPD-20904 + Reduced-Flavoproteins → 2 CPD-20905 + Oxidized-Flavoproteins + 2 H+ in the system. cob(II)alamin reductase, encoded by rsxC [WP_009165289.1].
- ATP + CPD-20905 → B12-Corrinoid-Adenosyltranferase + triphosphate in the system. cob(I)alamin adenosyltransferase, encoded by WP_009164019.1.
Subsystem: adenosylcobalamin salvage from cobalamin

- 2 CPD-20904 + Reduced-Flavoproteins → 2 CPD-20905 + Oxidized-Flavoproteins + 2 H+ in the system. cob(II)alamin reductase, encoded by rsxC [WP_009165289.1].
- ATP + CPD-20905 → B12-Corrinoid-Adenosyltranferase + triphosphate in the system. cob(I)alamin adenosyltransferase, encoded by WP_009164019.1.
Subsystem: cobalamin salvage (eukaryotic)

- chorismate ⇌ prephenate in the system. chorismate mutase (EC 5.4.99.5), encoded by WP_156797404.1.
- prephenate + H+ ⇌ CO2 + 3-phenyl-2-oxopropanoate + H2O in the system. prephenate dehydratase (EC 4.2.1.51), encoded by WP_156797404.1.
Subsystem: L-phenylalanine biosynthesis I

- chorismate ⇌ prephenate in the system. chorismate mutase (EC 5.4.99.5), encoded by WP_156797404.1.
Subsystem: L-phenylalanine biosynthesis II

- chorismate ⇌ prephenate in the system. chorismate mutase (EC 5.4.99.5), encoded by WP_156797404.1.
Subsystem: L-tyrosine biosynthesis I

- chorismate ⇌ prephenate in the system. chorismate mutase (EC 5.4.99.5), encoded by WP_156797404.1.
Subsystem: L-tyrosine biosynthesis II

- chorismate ⇌ prephenate in the system. chorismate mutase (EC 5.4.99.5), encoded by WP_156797404.1.
Subsystem: L-tyrosine biosynthesis III

- chorismate ⇌ prephenate in the system. chorismate mutase (EC 5.4.99.5), encoded by WP_156797404.1.
- L-dihydroanticapsin + NAD+ → L-anticapsin + NADH + H+ in the system. dihydroanticapsin dehydrogenase (EC 1.1.1.385), encoded by MWL86_RS01160 [WP_009165609.1].
Subsystem: bacilysin biosynthesis

- chorismate ⇌ prephenate in the system. chorismate mutase (EC 5.4.99.5), encoded by WP_156797404.1.
- 5-chloro-5-deoxyribose 1-phosphate + H2O → 5-chloro-5-deoxy-D-ribose + phosphate in the system. 5-chloro-5-deoxyribose 1 phosphate phosphatase, encoded by WP_009163966.1. PMID 19590008.
Subsystem: salinosporamide A biosynthesis

- ACTN + coenzyme A + NAD+ → acetaldehyde + acetyl-CoA + NADH + H+ in the system. acetoin dehydrogenase (EC 2.3.1.190), encoded by WP_009164903.1 or WP_009165270.1 or WP_009165274.1.
Subsystem: acetoin degradation

- ATP + carbamate ⇌ ADP + carbamoyl phosphate in the system. carbamate phosphorylase;carbamate kinase, encoded by arcC [WP_009163831.1].
- carbamoyl phosphate + L-ornithine ⇌ L-citrulline + H+ + phosphate in the system. L-ornithine carbamoyltransferase;ornithine carbamoyltransferase, catabolic (EC 2.1.3.3), encoded by argF [WP_009163827.1].
Subsystem: L-citrulline degradation

- ATP + carbamate ⇌ ADP + carbamoyl phosphate in the system. carbamate phosphorylase;carbamate kinase, encoded by arcC [WP_009163831.1].
Subsystem: allantoin degradation IV (anaerobic)

- ATP + carbamate ⇌ ADP + carbamoyl phosphate in the system. carbamate phosphorylase;carbamate kinase, encoded by arcC [WP_009163831.1].
Subsystem: guadinomine B biosynthesis

- ATP + CMP ⇌ ADP + CDP in the system. CMP kinase;cytidine monophosphate kinase (EC 2.7.4.14, 2.7.4.25), encoded by cmk [WP_009163580.1].
- ATP + CDP → ADP + CTP in the system. CDP kinase (EC 2.7.4.6), encoded by WP_009165404.1.
Subsystem: CMP phosphorylation

- UTP + H2O → diphosphate + H+ + UMP in the system. UTP diphosphatase;UTP pyrophosphatase (EC 3.6.1.9), encoded by MWL86_RS09790 [WP_050768918.1]. PMID 12218018.
Subsystem: tunicamycin biosynthesis

- 2 L-1-PHOSPHATIDYL-GLYCEROL → CARDIOLIPIN + glycerol in the system. cardiolipin synthase, encoded by cls [WP_040550326.1].
- CDP-DAG + sn-glycerol 3-phosphate → CMP + 1-(3-sn-phosphatidyl)-sn-glycerol 3-phosphate + H+ in the system. CDP-diacylglycerol glycerol-3-phosphate 3-phosphatidyltransferase;phosphatidylglycerophosphate synthase;CDP-diacylglycerol--glycerol-3-phosphate 3-phosphatidyltransferase;phosphatidylglycerolphosphate synthase (EC 2.7.8.5), encoded by pgsA [WP_009165208.1].
Subsystem: cardiolipin biosynthesis I

- beta-D-glucopyranose 1-phosphate ⇌ beta-D-glucose 6-phosphate in the system. beta-phosphoglucomutase (EC 5.4.2.6), encoded by WP_009163498.1.
Subsystem: kojibiose degradation

- beta-D-glucopyranose 1-phosphate ⇌ beta-D-glucose 6-phosphate in the system. beta-phosphoglucomutase (EC 5.4.2.6), encoded by WP_009163498.1.
Subsystem: maltose degradation

- beta-D-glucopyranose 1-phosphate ⇌ beta-D-glucose 6-phosphate in the system. beta-phosphoglucomutase (EC 5.4.2.6), encoded by WP_009163498.1.
Subsystem: trehalose degradation III

- beta-D-glucopyranose 1-phosphate ⇌ beta-D-glucose 6-phosphate in the system. beta-phosphoglucomutase (EC 5.4.2.6), encoded by WP_009163498.1.
Subsystem: trehalose degradation IV

- ATP + L-aspartate → ADP + L-aspartyl-4-phosphate in the system. aspartate kinase;aspartokinase (EC 2.7.2.4), encoded by MWL86_RS01375 [WP_009166071.1].
- L-aspartate 4-semialdehyde + NADP+ + phosphate ⇌ L-aspartyl-4-phosphate + NADPH + H+ in the system. aspartate semialdehyde dehydrogenase;aspartate-beta-semialdehyde dehydrogenase;aspartate-semialdehyde dehydrogenase (EC 1.2.1.11), encoded by MWL86_RS01355 [WP_040551185.1].
Subsystem: 3-dehydroquinate biosynthesis II (archaea)

- ATP + L-aspartate → ADP + L-aspartyl-4-phosphate in the system. aspartate kinase;aspartokinase (EC 2.7.2.4), encoded by MWL86_RS01375 [WP_009166071.1].
- L-aspartate 4-semialdehyde + NADP+ + phosphate ⇌ L-aspartyl-4-phosphate + NADPH + H+ in the system. aspartate semialdehyde dehydrogenase;aspartate-beta-semialdehyde dehydrogenase;aspartate-semialdehyde dehydrogenase (EC 1.2.1.11), encoded by MWL86_RS01355 [WP_040551185.1].
Subsystem: L-homoserine biosynthesis

- ATP + L-aspartate → ADP + L-aspartyl-4-phosphate in the system. aspartate kinase;aspartokinase (EC 2.7.2.4), encoded by MWL86_RS01375 [WP_009166071.1].
- L-aspartate 4-semialdehyde + NADP+ + phosphate ⇌ L-aspartyl-4-phosphate + NADPH + H+ in the system. aspartate semialdehyde dehydrogenase;aspartate-beta-semialdehyde dehydrogenase;aspartate-semialdehyde dehydrogenase (EC 1.2.1.11), encoded by MWL86_RS01355 [WP_040551185.1].
Subsystem: ectoine biosynthesis

- ATP + L-aspartate → ADP + L-aspartyl-4-phosphate in the system. aspartate kinase;aspartokinase (EC 2.7.2.4), encoded by MWL86_RS01375 [WP_009166071.1].
- L-aspartate 4-semialdehyde + NADP+ + phosphate ⇌ L-aspartyl-4-phosphate + NADPH + H+ in the system. aspartate semialdehyde dehydrogenase;aspartate-beta-semialdehyde dehydrogenase;aspartate-semialdehyde dehydrogenase (EC 1.2.1.11), encoded by MWL86_RS01355 [WP_040551185.1].
Subsystem: grixazone biosynthesis

- ATP + L-aspartate → ADP + L-aspartyl-4-phosphate in the system. aspartate kinase;aspartokinase (EC 2.7.2.4), encoded by MWL86_RS01375 [WP_009166071.1].
- L-aspartate 4-semialdehyde + NADP+ + phosphate ⇌ L-aspartyl-4-phosphate + NADPH + H+ in the system. aspartate semialdehyde dehydrogenase;aspartate-beta-semialdehyde dehydrogenase;aspartate-semialdehyde dehydrogenase (EC 1.2.1.11), encoded by MWL86_RS01355 [WP_040551185.1].
Subsystem: norspermidine biosynthesis

- ATP + L-aspartate → ADP + L-aspartyl-4-phosphate in the system. aspartate kinase;aspartokinase (EC 2.7.2.4), encoded by MWL86_RS01375 [WP_009166071.1].
- L-aspartate 4-semialdehyde + NADP+ + phosphate ⇌ L-aspartyl-4-phosphate + NADPH + H+ in the system. aspartate semialdehyde dehydrogenase;aspartate-beta-semialdehyde dehydrogenase;aspartate-semialdehyde dehydrogenase (EC 1.2.1.11), encoded by MWL86_RS01355 [WP_040551185.1].
Subsystem: spermidine biosynthesis II

- ATP + L-aspartate + L-citrulline → AMP + L-arginino-succinate + diphosphate + H+ in the system. arginosuccinate synthetase;argininosuccinate synthase (EC 6.3.4.5), encoded by WP_009165901.1.
- L-arginino-succinate ⇌ L-arginine + fumarate in the system. argininosuccinate lyase;argininosuccinase (EC 4.3.2.1), encoded by argH [WP_009165385.1].
Subsystem: nitric oxide biosynthesis II (mammals)

- scyllo-inositol + NAD+ ⇌ scyllo-inosose + NADH + H+ in the system. scyllo-inositol 2-dehydrogenase;scyllo-inositol 2-dehydrogenase (NAD+) (EC 1.1.1.370), encoded by MWL86_RS06790 [WP_040550694.1]. PMID 20133360.
Subsystem: myo-, chiro- and scyllo-inositol degradation

- aminoacetone + NADH + H+ → (R)-1-aminopropan-2-ol + NAD+ in the system. D-aminopropanol dehydrogenase (EC 1.1.1.75), encoded by MWL86_RS01675 [WP_009165268.1].
- NAD+ + L-threonine → L-2-amino-3-oxobutanoate + NADH + H+ in the system. threonine dehydrogenase;L-threonine dehydrogenase (EC 1.1.1.103), encoded by WP_009165629.1.
Subsystem: aminopropanol phosphate biosynthesis II

- ATP + coenzyme A + decanoate → AMP + decanoyl-CoA + diphosphate in the system. decanoate--CoA ligase (EC 6.2.1.3), encoded by WP_009164987.1.
Subsystem: fatty acid salvage

- 2-oxoglutarate + L-alanine ⇌ L-glutamate + pyruvate in the system. alanine aminotransferase;alanine:2-oxoglutarate aminotransferase;alanine transaminase;glutamatemdashpyruvate aminotransferase;L-alanine:2-oxoglutarate aminotransferase (EC 2.6.1.2), encoded by WP_009165946.1.
- 2-oxoglutarate + L-aspartate ⇌ L-glutamate + oxaloacetate in the system. aspartate aminotransferase;aspartate transaminase (EC 2.6.1.1), encoded by WP_009164540.1 or WP_009166060.1 or WP_156797386.1.
Subsystem: C4 photosynthetic carbon assimilation cycle, NAD-ME type

- 2-oxoglutarate + L-alanine ⇌ L-glutamate + pyruvate in the system. alanine aminotransferase;alanine:2-oxoglutarate aminotransferase;alanine transaminase;glutamatemdashpyruvate aminotransferase;L-alanine:2-oxoglutarate aminotransferase (EC 2.6.1.2), encoded by WP_009165946.1.
Subsystem: L-alanine biosynthesis II

- 2-oxoglutarate + L-alanine ⇌ L-glutamate + pyruvate in the system. alanine aminotransferase;alanine:2-oxoglutarate aminotransferase;alanine transaminase;glutamatemdashpyruvate aminotransferase;L-alanine:2-oxoglutarate aminotransferase (EC 2.6.1.2), encoded by WP_009165946.1.
Subsystem: L-alanine degradation III

- acetyl-CoA + glycine ⇌ L-2-amino-3-oxobutanoate + coenzyme A in the system. 2-amino-3-ketobutyrate CoA ligase;2-amino-3-ketobutyrate coenzyme A ligase (EC 2.3.1.29), encoded by WP_009163754.1.
- NAD+ + L-threonine → L-2-amino-3-oxobutanoate + NADH + H+ in the system. threonine dehydrogenase;L-threonine dehydrogenase (EC 1.1.1.103), encoded by WP_009165629.1.
Subsystem: L-threonine degradation II

- S-adenosyl-L-homocysteine + H2O → adenosine + L-homocysteine in the system. S-adenosylhomocysteine hydrolase;adenosylhomocysteinase (EC 3.3.1.1), encoded by MWL86_RS04425 [WP_009164480.1].
- ATP + L-methionine + H2O → diphosphate + phosphate + S-Adenosyl-L-methionine in the system. methionine adenosyltransferase;S-adenosylmethionine synthetase;S-adenosylmethionine synthase (EC 2.5.1.6), encoded by metK [WP_009164148.1].
Subsystem: L-methionine degradation I (to L-homocysteine)

- S-adenosyl-L-homocysteine + H2O → adenosine + L-homocysteine in the system. S-adenosylhomocysteine hydrolase;adenosylhomocysteinase (EC 3.3.1.1), encoded by MWL86_RS04425 [WP_009164480.1].
- ATP + L-methionine + H2O → diphosphate + phosphate + S-Adenosyl-L-methionine in the system. methionine adenosyltransferase;S-adenosylmethionine synthetase;S-adenosylmethionine synthase (EC 2.5.1.6), encoded by metK [WP_009164148.1].
Subsystem: S-adenosyl-L-methionine cycle II

- cis-aconitate + H+ → CO2 + itaconate in the system. cis-aconitate decarboxylase (EC 4.1.1.6), encoded by WP_009165012.1.
Subsystem: itaconate biosynthesis I

- alpha-D-galactosyl-(1rarr3)-N,N'-diacetyl-alpha-D-bacillosaminyl-diphospho-di-trans,octa-cis-undecaprenol + UDP-alpha-D-galactose → beta-D-galactosyl-(1rarr4)-alpha-D-galactosyl-(1rarr3)-N,N'-diacetyl-alpha-D-bacillosaminyl-diphospho-di-trans,octa-cis-undecaprenol + H+ + UDP in the system. (galactosaminyl)2-N,N'-diacetylbacillosaminyl-alpha1-diphospho-di-trans,octa-cis-undecaprenol synthase, encoded by WP_009165921.1. PMID 21542610.
- UDP-N,N'-diacetylbacillosamine + tri-trans,hepta-cis-undecaprenyl phosphate → N,N'-diacetyl-alpha-D-bacillosaminyl-diphospho-tri-trans,hepta-cis-undecaprenol + UMP in the system. N,N'-diacetylbacilliosaminyl-1-phosphate transferase (EC 2.7.8.36), encoded by WP_050768862.1. PMID 16618123.
Subsystem: protein O-glycosylation (Neisseria)

- 2 acetyl-CoA ⇌ acetoacetyl-CoA + coenzyme A in the system. acetyl-CoA C-acetyltransferase;acetoacetyl-CoA thiolase;acetyl-CoA acetyltransferase;acetoacetyl-CoA beta-ketothiolase (EC 2.3.1.9), encoded by WP_009165453.1.
Subsystem: (R)- and (S)-3-hydroxybutanoate biosynthesis (engineered)

- 2 acetyl-CoA ⇌ acetoacetyl-CoA + coenzyme A in the system. acetyl-CoA C-acetyltransferase;acetoacetyl-CoA thiolase;acetyl-CoA acetyltransferase;acetoacetyl-CoA beta-ketothiolase (EC 2.3.1.9), encoded by WP_009165453.1.
Subsystem: 2-methylpropene degradation

- 2 acetyl-CoA ⇌ acetoacetyl-CoA + coenzyme A in the system. acetyl-CoA C-acetyltransferase;acetoacetyl-CoA thiolase;acetyl-CoA acetyltransferase;acetoacetyl-CoA beta-ketothiolase (EC 2.3.1.9), encoded by WP_009165453.1.
- acetoacetate + acetyl-CoA ⇌ acetate + acetoacetyl-CoA in the system. acetoacetyl-CoA transferase;acetate-acetoacetate CoA-transferase (EC 2.8.3.9), encoded by MWL86_RS11995 [WP_009165451.1].
Subsystem: acetoacetate degradation (to acetyl CoA)

- 2 acetyl-CoA ⇌ acetoacetyl-CoA + coenzyme A in the system. acetyl-CoA C-acetyltransferase;acetoacetyl-CoA thiolase;acetyl-CoA acetyltransferase;acetoacetyl-CoA beta-ketothiolase (EC 2.3.1.9), encoded by WP_009165453.1.
Subsystem: crotonate fermentation (to acetate and cyclohexane carboxylate)

- 2 acetyl-CoA ⇌ acetoacetyl-CoA + coenzyme A in the system. acetyl-CoA C-acetyltransferase;acetoacetyl-CoA thiolase;acetyl-CoA acetyltransferase;acetoacetyl-CoA beta-ketothiolase (EC 2.3.1.9), encoded by WP_009165453.1.
Subsystem: ethylmalonyl-CoA pathway

- 2 acetyl-CoA ⇌ acetoacetyl-CoA + coenzyme A in the system. acetyl-CoA C-acetyltransferase;acetoacetyl-CoA thiolase;acetyl-CoA acetyltransferase;acetoacetyl-CoA beta-ketothiolase (EC 2.3.1.9), encoded by WP_009165453.1.
Subsystem: glutaryl-CoA degradation

- 2 acetyl-CoA ⇌ acetoacetyl-CoA + coenzyme A in the system. acetyl-CoA C-acetyltransferase;acetoacetyl-CoA thiolase;acetyl-CoA acetyltransferase;acetoacetyl-CoA beta-ketothiolase (EC 2.3.1.9), encoded by WP_009165453.1.
Subsystem: isoprene biosynthesis II (engineered)

- coenzyme A + 2 Oxidized-ferredoxins + pyruvate ⇌ acetyl-CoA + CO2 + H+ + 2 Reduced-ferredoxins in the system. pyruvate synthase;pyruvate:ferredoxin oxidoreductase;pyruvate ferredoxin oxidoreductase;pyruvate-ferredoxin oxidoreductase (EC 1.2.7.1), encoded by WP_009164326.1 or nifJ [WP_009166018.1].
- 2 acetyl-CoA ⇌ acetoacetyl-CoA + coenzyme A in the system. acetyl-CoA C-acetyltransferase;acetoacetyl-CoA thiolase;acetyl-CoA acetyltransferase;acetoacetyl-CoA beta-ketothiolase (EC 2.3.1.9), encoded by WP_009165453.1.
Subsystem: isopropanol biosynthesis (engineered)

- 2 acetyl-CoA ⇌ acetoacetyl-CoA + coenzyme A in the system. acetyl-CoA C-acetyltransferase;acetoacetyl-CoA thiolase;acetyl-CoA acetyltransferase;acetoacetyl-CoA beta-ketothiolase (EC 2.3.1.9), encoded by WP_009165453.1.
Subsystem: ketolysis

- 2 acetyl-CoA ⇌ acetoacetyl-CoA + coenzyme A in the system. acetyl-CoA C-acetyltransferase;acetoacetyl-CoA thiolase;acetyl-CoA acetyltransferase;acetoacetyl-CoA beta-ketothiolase (EC 2.3.1.9), encoded by WP_009165453.1.
Subsystem: methyl tert-butyl ether degradation

- 2 acetyl-CoA ⇌ acetoacetyl-CoA + coenzyme A in the system. acetyl-CoA C-acetyltransferase;acetoacetyl-CoA thiolase;acetyl-CoA acetyltransferase;acetoacetyl-CoA beta-ketothiolase (EC 2.3.1.9), encoded by WP_009165453.1.
Subsystem: mevalonate pathway I

- 2 acetyl-CoA ⇌ acetoacetyl-CoA + coenzyme A in the system. acetyl-CoA C-acetyltransferase;acetoacetyl-CoA thiolase;acetyl-CoA acetyltransferase;acetoacetyl-CoA beta-ketothiolase (EC 2.3.1.9), encoded by WP_009165453.1.
Subsystem: mevalonate pathway II (archaea)

- 2 acetyl-CoA ⇌ acetoacetyl-CoA + coenzyme A in the system. acetyl-CoA C-acetyltransferase;acetoacetyl-CoA thiolase;acetyl-CoA acetyltransferase;acetoacetyl-CoA beta-ketothiolase (EC 2.3.1.9), encoded by WP_009165453.1.
Subsystem: mevalonate pathway III (archaea)

- 2 acetyl-CoA ⇌ acetoacetyl-CoA + coenzyme A in the system. acetyl-CoA C-acetyltransferase;acetoacetyl-CoA thiolase;acetyl-CoA acetyltransferase;acetoacetyl-CoA beta-ketothiolase (EC 2.3.1.9), encoded by WP_009165453.1.
Subsystem: polyhydroxybutanoate biosynthesis

- coenzyme A + 2 Oxidized-ferredoxins + pyruvate ⇌ acetyl-CoA + CO2 + H+ + 2 Reduced-ferredoxins in the system. pyruvate synthase;pyruvate:ferredoxin oxidoreductase;pyruvate ferredoxin oxidoreductase;pyruvate-ferredoxin oxidoreductase (EC 1.2.7.1), encoded by WP_009164326.1 or nifJ [WP_009166018.1].
- 2 acetyl-CoA ⇌ acetoacetyl-CoA + coenzyme A in the system. acetyl-CoA C-acetyltransferase;acetoacetyl-CoA thiolase;acetyl-CoA acetyltransferase;acetoacetyl-CoA beta-ketothiolase (EC 2.3.1.9), encoded by WP_009165453.1.
Subsystem: pyruvate fermentation to hexanol (engineered)

- acetate + ATP ⇌ acetyl phosphate + ADP in the system. acetate kinase (EC 2.7.2.1), encoded by MWL86_RS09415 [WP_009164747.1].
Subsystem: acetate and ATP formation from acetyl-CoA I

- acetate + ATP ⇌ acetyl phosphate + ADP in the system. acetate kinase (EC 2.7.2.1), encoded by MWL86_RS09415 [WP_009164747.1].
Subsystem: acetylene degradation

- acetate + ATP ⇌ acetyl phosphate + ADP in the system. acetate kinase (EC 2.7.2.1), encoded by MWL86_RS09415 [WP_009164747.1].
Subsystem: ethanolamine utilization

- acetate + ATP ⇌ acetyl phosphate + ADP in the system. acetate kinase (EC 2.7.2.1), encoded by MWL86_RS09415 [WP_009164747.1].
- glycine + H+ + phosphate + Red-Thioredoxin → acetyl phosphate + ammonium + Ox-Thioredoxin + H2O in the system. glycine reductase (EC 1.21.4.2), encoded by WP_009163664.1 or WP_009163666.1 or grdC [WP_009164272.1] or grdD [WP_009164273.1] or MWL86_RS12360 [WP_083798207.1] or WP_083798296.1 or MWL86_RS06480 [WP_083798302.1].
Subsystem: glycine degradation (Stickland reaction)

- acetate + ATP ⇌ acetyl phosphate + ADP in the system. acetate kinase (EC 2.7.2.1), encoded by MWL86_RS09415 [WP_009164747.1].
Subsystem: methanogenesis from acetate

- acetate + ATP ⇌ acetyl phosphate + ADP in the system. acetate kinase (EC 2.7.2.1), encoded by MWL86_RS09415 [WP_009164747.1].
- coenzyme A + NAD+ + pyruvate → acetyl-CoA + CO2 + NADH in the system. pyruvate dehydrogenase, encoded by WP_009164422.1 or WP_009164909.1.
Subsystem: pyruvate fermentation to acetate II

- acetate + ATP ⇌ acetyl phosphate + ADP in the system. acetate kinase (EC 2.7.2.1), encoded by MWL86_RS09415 [WP_009164747.1].
- acetyl-CoA + formate ⇌ coenzyme A + pyruvate in the system. pyruvate formate-lyase;pyruvate formate lyase (EC 2.3.1.54), encoded by WP_040549986.1.
Subsystem: pyruvate fermentation to acetate IV

- UDP-N,N'-diacetylbacillosamine + tri-trans,hepta-cis-undecaprenyl phosphate → N,N'-diacetyl-alpha-D-bacillosaminyl-diphospho-tri-trans,hepta-cis-undecaprenol + UMP in the system. N,N'-diacetylbacilliosaminyl-1-phosphate transferase (EC 2.7.8.36), encoded by WP_050768862.1. PMID 16618123.
Subsystem: protein N-glycosylation (bacterial)

- acetyl-CoA + UDP-N-acetylbacillosamine → coenzyme A + UDP-N,N'-diacetylbacillosamine + H+ in the system. UDP-4-amino-4,6-dideoxy-alpha-D-N-acetyl-D-glucosamine N-acetyltransferase (EC 2.3.1.203), encoded by WP_050768862.1.
- UDP-N-acetyl-alpha-D-glucosamine → UDP-2-acetamido-2,6-dideoxy-alpha-D-xylo-hex-4-ulose + H2O in the system. UDP-N-acetylglucosamine 4,6-dehydratase (configuration-retaining);UDP-N-acetylglucosamine C-6 dehydratase (EC 4.2.1.135), encoded by WP_009164363.1. PMID 6286454, 16286454, 21506607.
Subsystem: UDP-N,N'-diacetylbacillosamine biosynthesis

- UDP-N-acetyl-alpha-D-glucosamine → UDP-2-acetamido-2,6-dideoxy-alpha-D-xylo-hex-4-ulose + H2O in the system. UDP-N-acetylglucosamine 4,6-dehydratase (configuration-retaining);UDP-N-acetylglucosamine C-6 dehydratase (EC 4.2.1.135), encoded by WP_009164363.1. PMID 6286454, 16286454, 21506607.
Subsystem: 2-acetamido-4-amino-2,4,6-trideoxy-alpha-D-galactosyl-diphospho-ditrans,octacis-undecaprenol biosynthesis

- UDP-N-acetyl-alpha-D-glucosamine → UDP-2-acetamido-2,6-dideoxy-alpha-D-xylo-hex-4-ulose + H2O in the system. UDP-N-acetylglucosamine 4,6-dehydratase (configuration-retaining);UDP-N-acetylglucosamine C-6 dehydratase (EC 4.2.1.135), encoded by WP_009164363.1. PMID 6286454, 16286454, 21506607.
Subsystem: UDP-N-acetyl-alpha-D-fucosamine biosynthesis

- UDP-N-acetyl-alpha-D-glucosamine → UDP-2-acetamido-2,6-dideoxy-alpha-D-xylo-hex-4-ulose + H2O in the system. UDP-N-acetylglucosamine 4,6-dehydratase (configuration-retaining);UDP-N-acetylglucosamine C-6 dehydratase (EC 4.2.1.135), encoded by WP_009164363.1. PMID 6286454, 16286454, 21506607.
Subsystem: UDP-N-acetyl-alpha-D-quinovosamine biosynthesis

- UDP-N-acetyl-alpha-D-glucosamine → UDP-2-acetamido-2,6-dideoxy-alpha-D-xylo-hex-4-ulose + H2O in the system. UDP-N-acetylglucosamine 4,6-dehydratase (configuration-retaining);UDP-N-acetylglucosamine C-6 dehydratase (EC 4.2.1.135), encoded by WP_009164363.1. PMID 6286454, 16286454, 21506607.
Subsystem: UDP-yelosamine biosynthesis